One subsystem of E. coli iJR904 (bioasp/meneco-pp), a genome-scale metabolic model of an organism or community that the file does not name: 149 reactions.
The model file names no subsystems; reactions are grouped by the subsystem or pathway that their identifiers have in BiGG, VMH, KEGG or MetaCyc, so a group may be only a fragment of its pathway.

1. Acyl-carrier protein synthase, EC 2.7.8.7
   Apoprotein + CoA → H+ + ACP + Adenosine 3',5'-bisphosphate  (cytosol)

2. Adenosylmethionine-8-amino-7-oxononanoate transaminase, EC 2.6.1.62
   8-Amino-7-oxononanoate + S-Adenosyl-L-methionine ⇌ 7,8-Diaminononanoate + S-Adenosyl-4-methylthio-2-oxobutanoate  (cytosol)

3. Dethiobiotin synthase, EC 6.3.3.3
   ATP C10H12N5O13P3 + CO2 + 7,8-Diaminononanoate → ADP C10H12N5O10P2 + 3 H+ + Phosphate + Dethiobiotin  (cytosol)

4. 5-amino-6-(5-phosphoribosylamino)uracil reductase, EC 1.1.1.193
   5-Amino-6-(5'-phosphoribosylamino)uracil + H+ + NADPH → NADP+ + 5-Amino-6-(5'-phosphoribitylamino)uracil  (cytosol)

5. Aspartate 1-decarboxylase, EC 4.1.1.11, 4.1.1.15
   asp-L + H+ → CO2 + ala-B  (cytosol)

6. Pantothenate synthase, EC 6.3.2.1
   ala-B + ATP C10H12N5O13P3 + (R)-Pantoate → H+ + Diphosphate + AMP C10H12N5O7P + (R)-Pantothenate  (cytosol)

7. Pantothenate kinase, EC 2.7.1.33
   ATP C10H12N5O13P3 + (R)-Pantothenate → ADP C10H12N5O10P2 + H+ + D-4'-Phosphopantothenate  (cytosol)

8. Phosphopantothenate-cysteine ligase, EC 6.3.2.5
   D-4'-Phosphopantothenate + CTP C9H12N3O14P3 + cys-L → H+ + N-((R)-4-Phosphopantothenoyl)-L-cysteine + Diphosphate + CMP C9H12N3O8P  (cytosol)

9. L-aspartate oxidase
   asp-L + Menaquinone 8 → H+ + Menaquinol 8 + Iminoaspartate  (cytosol)

10. L-aspartate oxidase, EC 1.5.99
   asp-L + Fumarate → Succinate + H+ + Iminoaspartate  (cytosol)

11. L-aspartate oxidase, EC 1.4.3.16
   asp-L + O2 → Hydrogen peroxide + H+ + Iminoaspartate  (cytosol)

12. Biotin sulfoxide reductase
   D-biotin d-sulfoxide + H+ + NADH → H2O + Biotin + NAD+  (cytosol)

13. Biotin sulfoxide reductase, EC 1.-.-.-
   D-biotin d-sulfoxide + H+ + NADPH → NADP+ + H2O + Biotin  (cytosol)

14. Cobinamide adenyltransferase, EC 2.5.1.17
   ATP C10H12N5O13P3 + Cobinamide + H+ ⇌ Adenosyl cobinamide + Inorganic triphosphate  (cytosol)

15. Adenosyl cobinamide kinase, EC 2.7.1.156
   Adenosyl cobinamide + ATP C10H12N5O13P3 → ADP C10H12N5O10P2 + H+ + Adenosyl cobinamide phosphate  (cytosol)

16. 7-cyano-7-deazaguanine reductase, EC 1.7.1.13
   3 H+ + 2 NADPH + 7-cyano-7-carbaguanine → 2 NADP+ + 7-aminomethyl-7-deazaguanine  (cytosol)

17. Chorismate pyruvate lyase, EC 4.1.3.40
   Chorismate → Pyruvate + 4-Hydroxybenzoate  (cytosol)

18. Hydroxybenzoate octaprenyltransferase, EC 2.5.1.39
   4-Hydroxybenzoate + All-trans-Octaprenyl diphosphate → 3-Octaprenyl-4-hydroxybenzoate + Diphosphate  (cytosol)

19. Octaprenyl-hydroxybenzoate decarboxylase, EC 4.1.1.98
   3-Octaprenyl-4-hydroxybenzoate + H+ → CO2 + 2-Octaprenylphenol  (cytosol)

20. 2-Octaprenylphenol hydroxylase (anaerobic)
   2-Octaprenylphenol + 2 ATP C10H12N5O13P3 + 3 H2O + NAD+ → 2 ADP C10H12N5O10P2 + 3 H+ + 2 Phosphate + 2-Octaprenyl-6-hydroxyphenol + NADH  (cytosol)

21. 2-octaprenyl-6-hydroxyphenol methylase, EC 2.1.1.222
   2-Octaprenyl-6-hydroxyphenol + S-Adenosyl-L-methionine → H+ + 2-Octaprenyl-6-methoxyphenol + S-Adenosyl-L-homocysteine  (cytosol)

22. 1-deoxy-D-xylulose 5-phosphate synthase, EC 2.2.1.7
   Glyceraldehyde 3-phosphate + H+ + Pyruvate → CO2 + 1-deoxy-D-xylulose 5-phosphate  (cytosol)

23. Thiazole phosphate synthesis
   ATP C10H12N5O13P3 + Dehydroglycine + 1-deoxy-D-xylulose 5-phosphate + H+ + IscS with bound sulfur + NADPH → CO2 + NADP+ + 2 H2O + Diphosphate + AMP C10H12N5O7P + 4-Methyl-5-(2-phosphoethyl)-thiazole + IscS sulfur acceptor protein  (cytosol)

24. Thiamine-phosphate diphosphorylase, EC 2.5.1.3
   2-Methyl-4-amino-5-hydroxymethylpyrimidine diphosphate + 4-Methyl-5-(2-phosphoethyl)-thiazole + H+ → Thiamin monophosphate + Diphosphate  (cytosol)

25. Thiamine-phosphate kinase, EC 2.7.4.16
   ATP C10H12N5O13P3 + Thiamin monophosphate → ADP C10H12N5O10P2 + Thiamine diphosphate  (cytosol)

26. Thiamin pyrophosphatase, EC 3.6.1, 3.6.1.-, 3.6.1.15
   H2O + Thiamine diphosphate → H+ + Thiamin monophosphate + Phosphate  (cytosol)

27. ThDP adenylyl transferase, EC 2.7.7
   ADP C10H12N5O10P2 + H+ + Thiamine diphosphate → Adenosine thiamine triphosphate + Phosphate  (cytosol)

28. ISC Cysteine desulfuration
   cys-L + IscS sulfur acceptor protein → ala-L + IscS with bound sulfur  (cytosol)

29. Alanine transaminase
   ala-L + Pyridoxal 5'-phosphate → Pyruvate + Pyridoxamine 5'-phosphate  (cytosol)

30. Hypothetical enyme, EC 3.1.3.74
   H2O + Pyridoxamine 5'-phosphate → Pyridoxamine + Phosphate  (cytosol)

31. Pyridoxamine kinase, EC 2.7.1.35
   ATP C10H12N5O13P3 + Pyridoxamine → Pyridoxamine 5'-phosphate + ADP C10H12N5O10P2 + H+  (cytosol)

32. Pyridoxamine 5'-phosphate oxidase, EC 1.4.3.5
   H2O + O2 + Pyridoxamine 5'-phosphate → Hydrogen peroxide + Pyridoxal 5'-phosphate + Ammonium  (cytosol)

33. D-alanine transaminase
   ala-D + Pyridoxal 5'-phosphate → Pyruvate + Pyridoxamine 5'-phosphate  (cytosol)

34. ISC [2Fe-2S] regeneration
   [2Fe-1S] desulfurated iron-sulfur cluster + IscS with bound sulfur + IscU scaffold protein → 4 H+ + iscu-2fe2s + IscS sulfur acceptor protein  (cytosol)

35. ISC [2Fe-2S] Synthesis II
   FADH2 + 2 Fe2+ + 2 IscS with bound sulfur + iscu-2fe2s → 6 H+ + iscu-2fe2s2 + FAD + 2 IscS sulfur acceptor protein  (cytosol)

36. ISC [4Fe-4S] Reduction
   FADH2 + 2 H+ + iscu-2fe2s2 → iscu-4fe4s + FAD  (cytosol)

37. ISC [2Fe-2S] Transfer
   4 H+ + iscu-2fe2s → IscU scaffold protein + [2Fe-2S] iron-sulfur cluster  (cytosol)

38. ISC [2Fe-2S] Synthesis
   FADH2 + 2 Fe2+ + 2 IscS with bound sulfur + IscU scaffold protein → 6 H+ + FAD + iscu-2fe2s + 2 IscS sulfur acceptor protein  (cytosol)

39. 3,4-Dihydroxy-2-butanone-4-phosphate synthase, EC 4.1.99.12
   ru5p-D → H+ + 3,4-dihydroxy-2-butanone 4-phosphate + Formate  (cytosol)

40. 1,4-dihydroxy-2-napthoyl-CoA synthase
   H+ + O-Succinylbenzoyl-CoA → H2O + 1,4-dihydroxy-2-napthoyl-CoA  (cytosol)

41. Dihydroneopterin aldolase reversible, EC 4.1.2.25
   Dihydroneopterin ⇌ Glycolaldehyde + 6-hydroxymethyl dihydropterin  (cytosol)

42. 6-hydroxymethyl-dihydropterin pyrophosphokinase, EC 2.7.6.3
   6-hydroxymethyl dihydropterin + ATP C10H12N5O13P3 → H+ + AMP C10H12N5O7P + 6-hydroxymethyl-dihydropterin pyrophosphate  (cytosol)

43. Dihydropteroate synthase, EC 2.5.1.15
   4-Aminobenzoate + 6-hydroxymethyl-dihydropterin pyrophosphate → Diphosphate + Dihydropteroate  (cytosol)

44. Dihydrofolate synthase, EC 6.3.2.12, 6.3.2.17
   ATP C10H12N5O13P3 + Dihydropteroate + glu-L → ADP C10H12N5O10P2 + H+ + 7,8-Dihydrofolate + Phosphate  (cytosol)

45. Dihydrofolate reductase, EC 1.5.1.3
   7,8-Dihydrofolate + H+ + NADPH ⇌ NADP+ + 5,6,7,8-Tetrahydrofolate  (cytosol)

46. Dihydroneopterin epimerase
   Dihydroneopterin ⇌ Dihydromonapterin  (cytosol)

47. Dihydromonapterin reductase
   Dihydromonapterin + H+ + NADPH → NADP+ + Tetrahydromonapterin  (cytosol)

48. 1-Deoxy-D-xylulose kinase, EC 2.7.1
   ATP C10H12N5O13P3 + 1-deoxy-D-xylulose → ADP C10H12N5O10P2 + H+ + 1-deoxy-D-xylulose 5-phosphate  (cytosol)

49. FAD reductase, EC 1.5.1.30, 1.5.1.45
   FAD + H+ + NADPH → NADP+ + FADH2  (cytosol)

50. FMN adenylyltransferase, EC 2.7.7.2
   ATP C10H12N5O13P3 + FMN C17H19N4O9P + H+ → Diphosphate + FAD  (cytosol)

51. FMN reductase, EC 1.5.1.-, 1.5.1.36, 1.5.1.39
   FMN C17H19N4O9P + H+ + NADH → Reduced FMN + NAD+  (cytosol)

52. Gamma-glutamylcysteine synthetase, EC 6.3.2.2
   ATP C10H12N5O13P3 + cys-L + glu-L → ADP C10H12N5O10P2 + H+ + Gamma-L-Glutamyl-L-cysteine + Phosphate  (cytosol)

53. Glutamyl-tRNA reductase, EC 1.2.1.70
   L-Glutamyl-tRNA(Glu) + H+ + NADPH → L-Glutamate 1-semialdehyde + NADP+ + TRNA (Glu)  (cytosol)

54. Glutathione oxidoreductase, EC 1.8.1.7
   Oxidized glutathione + H+ + NADPH ⇌ 2 Reduced glutathione + NADP+  (cytosol)

55. Formaldehyde glutathione ligase (spontaneous), EC 4.4.1.22
   Formaldehyde + Reduced glutathione ⇌ Hydroxymethylglutathione  (cytosol)

56. Formaldehyde dehydrogenase, EC 1.1.1, 1.1.1.284
   Hydroxymethylglutathione + NAD+ ⇌ H+ + S-Formylglutathione + NADH  (cytosol)

57. S-Formylglutathione hydralase, EC 3.1.2.12
   S-Formylglutathione + H2O → Reduced glutathione + H+ + Formate  (cytosol)

58. Glutathione hydralase (periplasmic), EC 3.4.19, 3.4.19.13
   Reduced glutathione + H2O → glu-L + Cys Gly C5H10N2O3S  (periplasm)

59. GTP cyclohydrolase I, EC 3.5.4.16
   GTP C10H12N5O14P3 + H2O → 2-Amino-4-hydroxy-6-(erythro-1,2,3-trihydroxypropyl)dihydropteridine triphosphate + H+ + Formate  (cytosol)

60. 6-carboxy-5,6,7,8-tetrahydropterin synthase, EC 4.1.2.50
   2-Amino-4-hydroxy-6-(erythro-1,2,3-trihydroxypropyl)dihydropteridine triphosphate + H2O → H+ + 6-carboxy-5,6,7,8-tetrahydropterin + Acetaldehyde + Inorganic triphosphate  (cytosol)

61. 7-deaza-7-carboxyguanine synthase, EC 4.3.99.3
   6-carboxy-5,6,7,8-tetrahydropterin + H+ → 7-deaza-7-carboxyguanine + Ammonium  (cytosol)

62. Dihydroneopterin triphosphate 2'-epimerase, EC 5.1.99.
   2-Amino-4-hydroxy-6-(erythro-1,2,3-trihydroxypropyl)dihydropteridine triphosphate ⇌ Dihydromonapterin-triphosphate  (cytosol)

63. Dihydroneopterin triphosphate pyrophosphatase, EC 3.6.1.67
   2-Amino-4-hydroxy-6-(erythro-1,2,3-trihydroxypropyl)dihydropteridine triphosphate + H2O → Dihydroneopterin monophosphate + H+ + Diphosphate  (cytosol)

64. GTP cyclohydrolase II (25drapp), EC 3.5.4.25
   GTP C10H12N5O14P3 + 3 H2O → 2,5-Diamino-6-(ribosylamino)-4-(3H)-pyrimidinone 5'-phosphate + 2 H+ + Diphosphate + Formate  (cytosol)

65. GTP diphosphokinase, EC 2.7.6.5
   ATP C10H12N5O13P3 + GTP C10H12N5O14P3 → H+ + AMP C10H12N5O7P + Guanosine 3'-diphosphate 5'-triphosphate  (cytosol)

66. Guanosine 3'-diphosphate 5'-triphosphate 3'-diphosphatase, EC 3.1.7.2
   Guanosine 3'-diphosphate 5'-triphosphate + H2O → Diphosphate + GTP C10H12N5O14P3  (cytosol)

67. Guanosine-5'-triphosphate,3'-diphosphate diphosphatase, EC 3.6.1.11, 3.6.1.40
   Guanosine 3'-diphosphate 5'-triphosphate + H2O → Guanosine 3',5'-bis(diphosphate) + H+ + Phosphate  (cytosol)

68. Hydroxyethylthiazole kinase, EC 2.7.1.50
   4-Methyl-5-(2-hydroxyethyl)-thiazole + ATP C10H12N5O13P3 → ADP C10H12N5O10P2 + H+ + 4-Methyl-5-(2-phosphoethyl)-thiazole  (cytosol)

69. Hydroxymethylpyrimidine kinase (ATP), EC 2.7.1.49
   4-Amino-5-hydroxymethyl-2-methylpyrimidine + ATP C10H12N5O13P3 → ADP C10H12N5O10P2 + H+ + 4-Amino-2-methyl-5-phosphomethylpyrimidine  (cytosol)

70. Phosphomethylpyrimidine kinase, EC 2.7.4.7
   4-Amino-2-methyl-5-phosphomethylpyrimidine + ATP C10H12N5O13P3 → ADP C10H12N5O10P2 + 2-Methyl-4-amino-5-hydroxymethylpyrimidine diphosphate  (cytosol)

71. 2-Methyl-4-amino-5-hydroxymethylpyrimidine diphosphatase
   2-Methyl-4-amino-5-hydroxymethylpyrimidine diphosphate + H2O → H+ + 4-Amino-2-methyl-5-phosphomethylpyrimidine + Phosphate  (cytosol)

72. Isochorismate synthase, EC 5.4.4.2
   Chorismate ⇌ Isochorismate  (cytosol)

73. Isochorismatase, EC 3.3.2.1
   H2O + Isochorismate → Pyruvate + 2,3-Dihydro-2,3-dihydroxybenzoate  (cytosol)

74. 2,3-dihydro-2,3-dihydroxybenzoate dehydrogenase, EC 1.3.1.28
   2,3-Dihydro-2,3-dihydroxybenzoate + NAD+ ⇌ H+ + 2,3-Dihydroxybenzoate + NADH  (cytosol)

75. 2,3-dihydroxybenzoate adenylate synthase, EC 2.7.7.58
   2,3-Dihydroxybenzoate + ATP C10H12N5O13P3 + H+ → Diphosphate + (2,3-Dihydroxybenzoyl)adenylate  (cytosol)

76. Enterochelin synthase
   3 (2,3-Dihydroxybenzoyl)adenylate + 3 L-seryl-AMP → 9 H+ + Enterochelin + 6 AMP C10H12N5O7P  (cytosol)

77. 2-succinyl-5-enolpyruvyl-6-hydroxy-3-cyclohexene-1-carboxylate synthase, EC 2.2.1.9
   2-Oxoglutarate + H+ + Isochorismate → CO2 + 2-succinyl-5-enolpyruvyl-6-hydroxy-3-cyclohexene-1-carboxylate  (cytosol)

78. 2-succinyl-6-hydroxy-2,4-cyclohexadiene 1-carboxylate synthase, EC 4.2.99.20
   2-succinyl-5-enolpyruvyl-6-hydroxy-3-cyclohexene-1-carboxylate → Pyruvate + 2-Succinyl-6-hydroxy-2,4-cyclohexadiene-1-carboxylate  (cytosol)

79. 1-hydroxy-2-methyl-2-(E)-butenyl 4-diphosphate reductase (ipdp), EC 1.17.1.2
   H+ + 1-hydroxy-2-methyl-2-(E)-butenyl 4-diphosphate + NADH → H2O + Isopentenyl diphosphate + NAD+  (cytosol)

80. Dimethylallyltranstransferase, EC 2.5.1.1
   Dimethylallyl diphosphate + Isopentenyl diphosphate → Diphosphate + Geranyl diphosphate  (cytosol)

81. Geranyltranstransferase, EC 2.5.1.10
   Geranyl diphosphate + Isopentenyl diphosphate → Farnesyl diphosphate + Diphosphate  (cytosol)

82. Octaprenyl pyrophosphate synthase, EC 2.5.1.90
   Farnesyl diphosphate + 5 Isopentenyl diphosphate → All-trans-Octaprenyl diphosphate + 5 Diphosphate  (cytosol)

83. 1,4-dihydroxy-2-naphthoate octaprenyltransferase, EC 2.5.1.74
   1,4-Dihydroxy-2-naphthoate + H+ + All-trans-Octaprenyl diphosphate → CO2 + 2-Demethylmenaquinol 8 + Diphosphate  (cytosol)

84. S-adenosylmethione:2-demthylmenaquinole methyltransferase (menaquinone 8), EC 2.1.1.163
   2-Demethylmenaquinol 8 + S-Adenosyl-L-methionine → H+ + Menaquinol 8 + S-Adenosyl-L-homocysteine  (cytosol)

85. Isopentenyl-diphosphate D-isomerase, EC 5.3.3.2
   Isopentenyl diphosphate ⇌ Dimethylallyl diphosphate  (cytosol)

86. Lipoate-ATP adenylate transferase, EC 2.7.7.63, 6.3.1.20
   ATP C10H12N5O13P3 + Lipoate → Diphosphate + Lipoyl-AMP  (cytosol)

87. Lipoyl-adenylate protein ligase
   Lipoyl-AMP → AMP C10H12N5O7P + Lipoate (protein bound)  (cytosol)

88. 2-C-methyl-D-erythritol 2,4-cyclodiphosphate synthase, EC 4.6.1.12
   2-phospho-4-(cytidine 5'-diphospho)-2-C-methyl-D-erythritol → CMP C9H12N3O8P + 2-C-methyl-D-erythritol 2,4-cyclodiphosphate  (cytosol)

89. NAD kinase, EC 2.7.1.23
   ATP C10H12N5O13P3 + NAD+ → ADP C10H12N5O10P2 + NADP+ + H+  (cytosol)

90. NAD synthase (nh3), EC 6.3.1.5, 6.3.5.1
   ATP C10H12N5O13P3 + Deamino-NAD+ + Ammonium → H+ + Diphosphate + NAD+ + AMP C10H12N5O7P  (cytosol)

91. Nicotinamide-nucleotide adenylyltransferase, EC 2.7.7.1, 2.7.7.18
   ATP C10H12N5O13P3 + H+ + NMN C11H14N2O8P → Diphosphate + NAD+  (cytosol)

92. Nicotinamide-nucleotide amidase, EC 3.5.1.42
   H2O + NMN C11H14N2O8P → Ammonium + Nicotinate D-ribonucleotide  (cytosol)

93. Nicotinate-nucleotide dimethylbenzimidazole phosphoribosyltransferase, EC 2.4.2.21
   5,6-Dimethylbenzimidazole + Nicotinate D-ribonucleotide → H+ + Nicotinate + N1-(5-Phospho-alpha-D-ribosyl)-5,6-dimethylbenzimidazole  (cytosol)

94. Alpha-ribazole 5-phosphate phosphatase, EC 3.1.3.73
   N1-(5-Phospho-alpha-D-ribosyl)-5,6-dimethylbenzimidazole + H2O → N1-(alpha-D-ribosyl)-5,6-dimethylbenzimidazole + Phosphate  (cytosol)

95. Adenosylcobalamin 5'-phosphate synthase, EC 2.7.8.26
   Adenosine-GDP-cobinamide + N1-(alpha-D-ribosyl)-5,6-dimethylbenzimidazole → H+ + GMP C10H12N5O8P + Adenosylcobalamin  (cytosol)

96. Nicotinamidase, EC 3.5.1.19
   H2O + Nicotinamide → Nicotinate + Ammonium  (cytosol)

97. Nicotinate-nucleotide diphosphorylase (carboxylating), EC 2.4.2.19
   2 H+ + 5-Phospho-alpha-D-ribose 1-diphosphate + Quinolinate → CO2 + Diphosphate + Nicotinate D-ribonucleotide  (cytosol)

98. Octanoate non-lipoylated apo domain ligase
   ATP C10H12N5O13P3 + H+ + Octanoate (n-C8:0) → Octanoate (protein bound) + Diphosphate + AMP C10H12N5O7P  (cytosol)

99. 3-Oxo-glutaryl-[ACP] methyl ester dehydratase, EC 4.2.1.59
   3-Hydroxyglutaryl-[acyl-carrier protein] methyl ester → H2O + Enoylglutaryl-[acyl-carrier protein] methyl ester  (cytosol)

100. Enoylglutaryl-[ACP] methyl ester reductase, EC 1.3.1.10
   Enoylglutaryl-[acyl-carrier protein] methyl ester + H+ + NADPH → NADP+ + Glutaryl-[acyl-carrier protein] methyl ester  (cytosol)

101. 3-Oxo-pimeloyl-[ACP] methyl ester synthase
   Glutaryl-[acyl-carrier protein] methyl ester + H+ + Malonyl-[acyl-carrier protein] → CO2 + ACP + 3-Oxo-pimeloyl-[acyl-carrier protein] methyl ester  (cytosol)

102. 3-Oxo-pimeloyl-[ACP] methyl ester reductase
   H+ + NADPH + 3-Oxo-pimeloyl-[acyl-carrier protein] methyl ester → NADP+ + 3-Hydroxypimeloyl-[acyl-carrier protein] methyl ester  (cytosol)

103. 3-Oxo-pimeloyl-[ACP] methyl ester dehydratase, EC 4.2.1.59
   3-Hydroxypimeloyl-[acyl-carrier protein] methyl ester → Enoylpimeloyl-[acyl-carrier protein] methyl ester + H2O  (cytosol)

104. 3-Oxo-glutaryl-[ACP] methyl ester synthase
   H+ + Malonyl-[acyl-carrier protein] + Malonyl-CoA methyl ester → CO2 + 3-Oxo-glutaryl-[acyl-carrier protein] methyl ester + CoA  (cytosol)

105. 2-Octaprenyl-3-methyl-6-methoxy-1,4-benzoquinol hydroxylase
   2-Octaprenyl-3-methyl-6-methoxy- 1,4-benzoquinol + 0.5 O2 → 2-Octaprenyl-3-methyl-5-hydroxy-6-methoxy-1,4-benzoquinol  (cytosol)

106. 3-Dimethylubiquinonol 3-methyltransferase, EC 2.1.1.64
   2-Octaprenyl-3-methyl-5-hydroxy-6-methoxy-1,4-benzoquinol + S-Adenosyl-L-methionine → H+ + Ubiquinol-8 + S-Adenosyl-L-homocysteine  (cytosol)

107. Erythronate 4-phosphate (4per) dehydrogenase, EC 1.1.1.290
   4-Phospho-D-erythronate + NAD+ ⇌ 2-Oxo-3-hydroxy-4-phosphobutanoate + H+ + NADH  (cytosol)

108. O-Phospho-4-hydroxy-L-threonine:2-oxoglutarate aminotransferase, EC 2.6.1.52
   glu-L + 2-Oxo-3-hydroxy-4-phosphobutanoate ⇌ 2-Oxoglutarate + O-Phospho-4-hydroxy-L-threonine  (cytosol)

109. 4-Hydroxy-L-threonine synthase, EC 4.2.3, 4.2.3.1
   H2O + O-Phospho-4-hydroxy-L-threonine → 4-Hydroxy-L-threonine + Phosphate  (cytosol)

110. Pimeloyl-[ACP] methyl ester esterase, EC 3.1.1.85
   H2O + Pimeloyl-[acyl-carrier protein] methyl ester → Pimeloyl-[acyl-carrier protein] + Methanol  (cytosol)

111. Porphobilinogen synthase, EC 4.2.1.24
   2 5-Amino-4-oxopentanoate → H+ + 2 H2O + Porphobilinogen  (cytosol)

112. Pantetheine-phosphate adenylyltransferase, EC 2.7.7.3
   ATP C10H12N5O13P3 + H+ + Pantetheine 4'-phosphate → Dephospho-CoA + Diphosphate  (cytosol)

113. Dephospho-CoA kinase, EC 2.7.1.24
   ATP C10H12N5O13P3 + Dephospho-CoA → ADP C10H12N5O10P2 + H+ + CoA  (cytosol)

114. Triphosphoribosyl-dephospho-CoA synthase, EC 2.4.2.52
   ATP C10H12N5O13P3 + Dephospho-CoA → 2'-(5''-triphosphoribosyl)-3'-dephospho-CoA + Adenine  (cytosol)

115. Pyridoxal kinase, EC 2.7.1.35
   ATP C10H12N5O13P3 + Pyridoxal → ADP C10H12N5O10P2 + H+ + Pyridoxal 5'-phosphate  (cytosol)

116. Riboflavin synthase, EC 2.5.1.9
   2 6,7-Dimethyl-8-(1-D-ribityl)lumazine → 4-(1-D-Ribitylamino)-5-aminouracil + Riboflavin C17H20N4O6  (cytosol)

117. Flavin reductase (NAD), EC 1.5.1.36, 1.5.1.41
   H+ + NADH + Riboflavin C17H20N4O6 → Reduced riboflavin + NAD+  (cytosol)

118. (L-seryl)adenylate synthase
   ATP C10H12N5O13P3 + H+ + ser-L ⇌ L-seryl-AMP + Diphosphate  (cytosol)

119. Thiamine kinase, EC 2.7.1.89
   ATP C10H12N5O13P3 + Thiamin → ADP C10H12N5O10P2 + H+ + Thiamin monophosphate  (cytosol)

120. Tyrosine lyase, EC 4.1.99.19
   S-Adenosyl-L-methionine + NADPH + tyr-L → NADP+ + H+ + P-Cresol + dad-5 + Dehydroglycine + met-L  (cytosol)

121. 5'-deoxyadenosine nuclosidase
   dad-5 + H2O → 5'-deoxyribose + Adenine  (cytosol)

122. Uroporphyrinogen-III synthase, EC 4.2.1.75
   Hydroxymethylbilane → Uroporphyrinogen III + H2O  (cytosol)

123. Uroporphyrinogen methyltransferase, EC 2.1.1.107
   2 S-Adenosyl-L-methionine + Uroporphyrinogen III → H+ + Dihydrosirohydrochlorin + 2 S-Adenosyl-L-homocysteine  (cytosol)

124. Sirohydrochlorin dehydrogenase (NAD), EC 1.3.1.76
   Dihydrosirohydrochlorin + NAD+ → H+ + Sirohydrochlorin + NADH  (cytosol)

125. Sirohydrochlorin ferrochelatase, EC 4.99.1.4
   Fe2+ + Sirohydrochlorin → 3 H+ + Siroheme C42H36FeN4O16  (cytosol)

126. Uroporphyrinogen decarboxylase (uroporphyrinogen III), EC 4.1.1.37
   4 H+ + Uroporphyrinogen III → Coproporphyrinogen III + 4 CO2  (cytosol)

127. Oxygen Independent coproporphyrinogen-III oxidase, EC 1.3.98.3, 1.3.99.22
   2 S-Adenosyl-L-methionine + Coproporphyrinogen III → 2 CO2 + 2 dad-5 + Protoporphyrinogen IX + 2 met-L  (cytosol)

128. Protoporphyrinogen oxidase (aerobic), EC 1.3.3.4
   1.5 O2 + Protoporphyrinogen IX → 3 H2O + Protoporphyrin  (cytosol)

129. Ferrochelatase, EC 4.99.1.1
   Fe2+ + Protoporphyrin → 2 H+ + Protoheme C34H30FeN4O4  (cytosol)

130. Protoporphyrinogen oxidase (anaerobic), EC 1.3.3.4
   3 Fumarate + Protoporphyrinogen IX → 3 Succinate + Protoporphyrin  (cytosol)

131. Bis-molybdenum cofactor synthase
   Molybdenum cofactor + Adenylated molybdopterin → Copper + Bis-molybdenum cofactor + AMP C10H12N5O7P  (cytosol)

132. Molybdopterin synthase
   Cyclic pyranopterin monophosphate + Copper + 2 MoaD Protein with thiocarboxylate → Molybdopterin + 5 H+ + 2 MoaD Protein with carboxylate  (cytosol)

133. Molybdopterin synthase sulfurylase
   ATP C10H12N5O13P3 + H+ + MoaD Protein with carboxylate → MoaD Protein with bound AMP + Diphosphate  (cytosol)

134. Molybdopterin adenylyltransferase, EC 2.7.7.75
   ATP C10H12N5O13P3 + H+ + Molybdopterin → Diphosphate + Adenylated molybdopterin  (cytosol)

135. Tungsten bispterin cofactor synthase
   Adenylated molybdopterin + Tungsten binding cofactor → Tungsten bispterin cofactor + Copper + AMP C10H12N5O7P  (cytosol)

136. Tungsten bispterin guanine dinucleotide synthase (single GDP)
   Tungsten bispterin cofactor + GTP C10H12N5O14P3 + H+ → Diphosphate + Tungsten bispterin cofactor mono-guanine dinucleotide  (cytosol)

137. Molybdenum cofactor synthase
   2 H+ + Molybdate + Adenylated molybdopterin → Copper + H2O + AMP C10H12N5O7P + Molybdenum cofactor  (cytosol)

138. Molybdopterin cytidine dinucleotide synthase
   CTP C9H12N3O14P3 + H+ + Molybdenum cofactor → Molybdopterin cytosine dinucleotide + Diphosphate  (cytosol)

139. Tungsten pterin cofactor synthase
   2 H+ + Adenylated molybdopterin + Tungstate → Copper + Tungsten binding cofactor + H2O + AMP C10H12N5O7P  (cytosol)

140. Iron-sulfur cluster damage (peroxide, spontaneous)
   2 [4Fe-4S] iron-sulfur cluster + 2 H+ + Hydrogen peroxide → 2 Iron (Fe3+) + 2 [3Fe-4S] damaged iron-sulfur cluster + 2 H2O  (cytosol)

141. Iron-sulfur cluster damage (nitrous oxide, spontaneous)
   2 [4Fe-4S] iron-sulfur cluster + 2 H+ + 2 Nitric oxide → 2 Iron (Fe3+) + 2 [3Fe-4S] damaged iron-sulfur cluster + H2O + Nitrous oxide  (cytosol)

142. Pyridoxine 5'-phosphate oxidase (anaerboic
   NAD+ + Pyridoxine 5'-phosphate → H+ + Pyridoxal 5'-phosphate + NADH  (cytosol)

143. Pyridoxine 5-phosphate phosphatase, EC 3.1.3.74
   H2O + Pyridoxine 5'-phosphate → Pyridoxine + Phosphate  (cytosol)

144. Pyridoxine kinase, EC 2.7.1.35
   ATP C10H12N5O13P3 + Pyridoxine → ADP C10H12N5O10P2 + H+ + Pyridoxine 5'-phosphate  (cytosol)

145. SUF [2Fe-2S] Synthesis
   ATP C10H12N5O13P3 + FADH2 + 2 Fe2+ + H2O + SufBCD scaffold complex + 2 SufSE with bound sulfur → ADP C10H12N5O10P2 + 7 H+ + 2 SufSE sulfur acceptor complex + Phosphate + FAD + sufbcd-2fe2s  (cytosol)

146. SUF [2Fe-2S] Synthesis II
   ATP C10H12N5O13P3 + FADH2 + 2 Fe2+ + H2O + sufbcd-2fe2s + 2 SufSE with bound sulfur → ADP C10H12N5O10P2 + 7 H+ + 2 SufSE sulfur acceptor complex + Phosphate + FAD + sufbcd-2fe2s2  (cytosol)

147. SUF [4Fe-4S] Reduction
   FADH2 + 2 H+ + sufbcd-2fe2s2 → sufbcd-4fe4s + FAD  (cytosol)

148. SUF [4Fe-4S] Transfer
   4 H+ + sufbcd-4fe4s → SufBCD scaffold complex + [4Fe-4S] iron-sulfur cluster  (cytosol)

149. SUF [2Fe-2S] Transfer
   4 H+ + sufbcd-2fe2s → SufBCD scaffold complex + [2Fe-2S] iron-sulfur cluster  (cytosol)

Subsystem: Cofactor and Prosthetic Group Biosynthesis